blankName (saezlab/metabo-usecases): Miscellaneous
Organism: an organism or community that the file does not name
82 reactions and 89 genes.

- CO2 + H2O ⇌ H+ + HCO3- in the extracellular. carbonate hydro-lyase (carbon-dioxide-forming) (EC 4.2.1.1), encoded by Car12 or Car14 or Car2 or Car4 or Car6 or Car9. PMID 10938543, 11493685, 12713833, 12747791, 14640555, 17259996, 17504134, 17826101, 7011879, 7672338.
- CO2 + H2O ⇌ H+ + HCO3- in the cytosol. carbonate hydro-lyase (carbon-dioxide-forming) (EC 4.2.1.1), encoded by Car1 or Car13 or Car2 or Car3 or Car7.
- H2O2 + methanol → formaldehyde + 2 H2O in the cytosol. methanol:hydrogen-peroxide oxidoreductase (EC 1.11.1.6, 1.11.1.7), encoded by Cat or Epx or Lpo or Prdx6 or Pxdn. PMID 12054464.
- methanol + NAD+ → formaldehyde + H+ + NADH in the cytosol. methanol:NAD+ oxidoreductase (EC 1.1.1.244), encoded by Adh1 or Adh4 or Adh5 or Adh6b or Adh7 or Adhfe1.
- NH4+ ⇌ H+ + NH3 in the cytosol. MAR05127, no gene assigned.
- NH4+ ⇌ H+ + NH3 in the extracellular. MAR05128, no gene assigned.
- H2O + triphosphate → H+ + Pi + PPi in the cytosol. Triphosphate phosphohydrolase (EC 3.6.1.25), no gene assigned. PMID 11278456.
- H2O + PPi → H+ + 2 Pi in the nucleus. diphosphate phosphohydrolase, encoded by Lhpp or Ppa1 or Ppa2 or Prune1.
- H2O + triphosphate → H+ + Pi + PPi in the mitochondria. Triphosphate phosphohydrolase, no gene assigned.
- H2O2 + methanol → formaldehyde + 2 H2O in the lysosome. MAR08752 (EC 1.11.1.7, 1.11.1.8, 1.11.2.2), encoded by Epx or Lpo or Mpo or Prdx6 or Tpo.
- H+ + NADP+ + 2 reduced ferredoxin ⇌ NADPH + 2 oxidized ferredoxin in the mitochondria. Ferredoxin:NADP+ oxidoreductase (EC 1.18.1.2), encoded by Fdxr.
- H+ + NADPH + ubiquinone → NADP+ + ubiquinol in the cytosol. Thioredoxin (Ubiquinone 10) Reductase (NADPH) (EC 1.8.1.9), encoded by Txnrd1. PMID 12435734, 8577704, 8999974.
- H+ + NADH + ubiquinone → NAD+ + ubiquinol in the cytosol. Thioredoxin (Ubiquinone 10) Reductase (NADH) (EC 1.8.1.9), encoded by Txnrd1. PMID 12435734, 8577704, 8999974.
- 2 ferrocytochrome B5 + 2 H+ + O2 + palmitoyl-CoA → 2 ferricytochrome B5 + 2 H2O + palmitoleoyl-CoA in the cytosol. Steroyl Coenzyme A, Hydrogen-Donor:Oxygen Oxidoreductase Polyunsaturated Fatty Acid Biosynthesis (EC 1.14.19.1), encoded by Scd1 or Scd2 or Scd3. PMID 15907797, 17530838, 18286258.
- 2 ferrocytochrome B5 + 2 H+ + O2 + stearoyl-CoA → 2 ferricytochrome B5 + 2 H2O + oleoyl-CoA in the cytosol. Steroyl Coenzyme A, Hydrogen-Donor:Oxygen Oxidoreductase Polyunsaturated Fatty Acid Biosynthesis (EC 1.14.19.1), encoded by Scd1 or Scd2 or Scd3. PMID 15907797, 17530838, 18286258.
- 3 H2O + 6-[(1S,2R)-1,2-dihydroxy-3-triphosphooxypropyl]-7,8-dihydropterin ⇌ dihydroneopterin + 2 H+ + 3 Pi in the extracellular. 2-Amino-4-Hydroxy-6- (Erythro-1, 2, 3-Trihydroxypropyl) Dihydropteridine Triphosphate Phosphohydrolase (Alkaline Optimum) (EC 3.1.3.1), encoded by Alpl. PMID 1730777.
- H2O + NAD+ + 3,4-dihydroxymandelaldehyde ⇌ 2 H+ + NADH + 3,4-dihydroxymandelate in the mitochondria. 3, 4-Dihydroxymandelaldehyde:NAD+ Oxidoreductase Tyrosine Metabolism (EC 1.2.1.5), encoded by Aldh1a3 or Aldh3a1 or Aldh3b1 or Aldh3b2 or Aldh3b3. PMID 10424772, 11958479, 3466164.
- H2O + NADP+ + 3,4-dihydroxymandelaldehyde → 2 H+ + NADPH + 3,4-dihydroxymandelate in the mitochondria. 3, 4-Dihydroxymandelaldehyde:NADP+ Oxidoreductase Tyrosine Metabolism (EC 1.2.1.5), encoded by Aldh1a3 or Aldh3a1 or Aldh3b1 or Aldh3b2 or Aldh3b3. PMID 11790142, 12604221.
- H2O + NAD+ + 3-methoxy-4-hydroxyphenylacetaldehyde ⇌ 2 H+ + NADH + homovanillate in the mitochondria. 3-Methoxy-4-Hydroxyphenylacetaldehyde:NAD+ Oxidoreductase Tyrosine Metabolism (EC 1.2.1.5), encoded by Aldh1a3 or Aldh3a1 or Aldh3b1 or Aldh3b2 or Aldh3b3. PMID 17379813, 18621017.
- H2O + NADP+ + 3-methoxy-4-hydroxyphenylacetaldehyde → 2 H+ + NADPH + homovanillate in the mitochondria. 3-Methoxy-4-Hydroxyphenylacetaldehyde:NADP+ Oxidoreductase Tyrosine Metabolism (EC 1.2.1.5), encoded by Aldh1a3 or Aldh3a1 or Aldh3b1 or Aldh3b2 or Aldh3b3. PMID 1898068.
- H2O + NAD+ + 3-methoxy-4-hydroxyphenylglycolaldehyde ⇌ 2 H+ + NADH + vanillylmandelate in the mitochondria. 3-Methoxy-4-Hydroxyphenylglycolaldehyde:NAD+ Oxidoreductase Tyrosine Metabolism (EC 1.2.1.5), encoded by Aldh1a3 or Aldh3a1 or Aldh3b1 or Aldh3b2 or Aldh3b3. PMID 17379813, 18621017.
- H2O + NADP+ + 3-methoxy-4-hydroxyphenylglycolaldehyde → 2 H+ + NADPH + vanillylmandelate in the mitochondria. 3-Methoxy-4-Hydroxyphenylglycolaldehyde:NADP+ Oxidoreductase Tyrosine Metabolism (EC 1.2.1.5), encoded by Aldh1a3 or Aldh3a1 or Aldh3b1 or Aldh3b2 or Aldh3b3. PMID 17379813, 18621017.
- 4 H+ + uroporphyrinogen I ⇌ 4 CO2 + coproporphyrinogen I in the extracellular. Uroporphyrinogen I Carboxy-Lyase (EC 4.1.1.37), encoded by Urod. PMID 17360334.
- cholesterol + (2E)-hexadecenoyl-CoA → cholesterol-ester-palmn + CoA in the endoplasmic reticulum. Sterol O-Acyltransferase (EC 2.3.1.26), encoded by Soat1 or Soat2. PMID 2760547, 7822296, 9242919.
- sn-glycerol-3-phosphate + (2E)-hexadecenoyl-CoA → 1-acylglycerol-3P-palmn + CoA in the cytosol. Glycerol-3-Phosphate 1-O-Acyltransferase (EC 2.3.1.15), encoded by Gpat3 or Gpat4. PMID 12573444, 17170135, 17389595.
- H2O + GM1 → galactose + GM2 in the extracellular. D-Galactosyl-N-Acetyl-D-Galactosaminyl- (N-Acetylneuraminyl)-D- Galactosyl-D-Glucosylceramide Galactohydrolase (EC 3.2.1.23), encoded by Glb1. PMID 12133002, 4475632, 5810070.
- dADP + H2O + oxidized thioredoxin → ADP + thioredoxin in the mitochondria. 2-Deoxyuridine 5-Diphosphate:Oxidized-Thioredoxin 2-Oxidoreductase (EC 1.17.4.1), encoded by (Rrm1 and Rrm2 and Rrm2b and Txn2) or (Rrm1 and Rrm2 and Rrm2b and Txn1). PMID 5553404, 5671058.
- dGDP + H2O + oxidized thioredoxin → GDP + thioredoxin in the mitochondria. 2-Deoxyuridine 5-Diphosphate:Oxidized-Thioredoxin 2-Oxidoreductase (EC 1.17.4.1), encoded by (Rrm1 and Rrm2 and Rrm2b and Txn2) or (Rrm1 and Rrm2 and Rrm2b and Txn1). PMID 5553404, 5671058.
- gamma-linolenoyl-CoA + 4 H+ + 2 malonyl-CoA + 2 NADPH + 2 O2 → 4 CO2 + 2 CoA + dihomo-gamma-linolenoyl-CoA + 2 H2O + 2 NADP+ in the endoplasmic reticulum. Long-Chain-Acyl Coenzyme A Dehydrogenase (EC 2.3.1.86), no gene assigned.
- H+ + H2O2 + thiocyanate ⇌ H2O + hypothiocyanite in the extracellular. Dihydrolipoyl Dehydrogenase (EC 1.8.1.4), encoded by Lpo. PMID 11013238, 9665099.
- H+ + H2O2 + thiocyanate ⇌ H2O + hypothiocyanite in the lysosome. Dihydrolipoyl Dehydrogenase (EC 1.8.1.4), encoded by Mpo or Prdx6. PMID 11013238, 9665099.
- H+ + H2O2 + thiocyanate ⇌ H2O + hypothiocyanite in the mitochondria. Dihydrolipoyl Dehydrogenase (EC 1.8.1.4), encoded by Bckdha or Bckdhb or Dld. PMID 11013238, 9665099.
- H+ + H2O2 + thiocyanate ⇌ H2O + hypothiocyanite in the nucleus. Dihydrolipoyl Dehydrogenase (EC 1.8.1.4), encoded by Mpo. PMID 11013238, 9665099.
- H2O + beta-casomorphin ⇌ isoleucine + beta-casomorphin (1-6) in the extracellular. MAR02639, encoded by Ace2. PMID 10969042, 11815627.
- H2O + neocasomorphin ⇌ isoleucine + neocasomorphin (1-5) in the extracellular. MAR02641 (EC 3.1.6.2), encoded by Ace2. PMID 10969042, 11815627.
- H2O + apelin-13 ⇌ phenylalanine + apelin-(1-12) in the extracellular. MAR02643, encoded by Ace2. PMID 10969042, 11384769, 11815627.
- 2 H2O + kinetensin ⇌ leucine + phenylalanine + kinetensin 1-7 in the extracellular. Chymase (EC 3.4.21.39), encoded by Cma1. PMID 1800960.
- H2O + kinetensin ⇌ leucine + kinetensin 1-8 in the extracellular. Carboxypeptidase A (EC 3.4.17.1), encoded by Cpa1 or Cpa2 or Cpa5 or Cpa6. PMID 1800960.
- H2O + neuromedin N ⇌ leucine + neuromedin N(1-4) in the extracellular. Carboxypeptidase A (EC 3.4.17.1), encoded by Cpa1 or Cpa2 or Cpa5 or Cpa6. PMID 1309362.
- 3 H2O2 + 2 Cyanosulfurous Acid Anion → 6 H+ + 2 H2O + 2 sulfite + 2 Cyanate in the cytosol. Peroxidase (EC 1.11.1.7), encoded by Prdx6 or Tpo. PMID 11013238.
- 3 H2O2 + 2 Cyanosulfurous Acid Anion → 6 H+ + 2 H2O + 2 sulfite + 2 Cyanate in the extracellular. Peroxidase (EC 1.11.1.7), encoded by Lpo. PMID 11013238.
- 3 H2O2 + 2 Cyanosulfurous Acid Anion → 6 H+ + 2 H2O + 2 sulfite + 2 Cyanate in the lysosome. Peroxidase (EC 1.11.1.7), encoded by Mpo or Prdx6. PMID 11013238.
- 3 H2O2 + 2 Cyanosulfurous Acid Anion → 6 H+ + 2 H2O + 2 sulfite + 2 Cyanate in the nucleus. Peroxidase (EC 1.11.1.7), encoded by Mpo. PMID 11013238.
- H2O + neurotensin ⇌ neurotensin 1-10 + neurotensin 11-13 in the mitochondria. Neurolysin (EC 3.4.24.16), encoded by Nln. PMID 11284698, 8869556, 9257187.
- 2 H2O + Dynorphin B ⇌ dynorphin A-(1-5) + Dynorphin B (10-13) + Dynorphin B (6-9) in the cytosol. Thimet Oligopeptidase (EC 3.4.24.15), no gene assigned. PMID 11284698, 8373360.
- H2O + 2,3-cyclic-UMP ⇌ H+ + 3-UMP in the extracellular. 2',3'-Cyclic-Nucleotide 3'-Phosphodiesterase (EC 3.1.4.37), encoded by Cnp. PMID 12225906.
- H+ + NADH + O2 + allopregnanolone → H2O + NAD+ + 21-hydroxyallopregnanolone in the endoplasmic reticulum. Steroid 21-Monooxygenase (EC 1.14.99.10), encoded by Cyp21a1. PMID 12376740.
- H+ + NADH + O2 + 8-Dehydrocholesterol → H2O + NAD+ + 27Alpha-Hydroxy-8-Dehydrocholesterol in the cytosol. MAR03039, no gene assigned. PMID 11254748, 12581873.
- H+ + NADH + O2 + 8-Dehydrocholesterol → H2O + NAD+ + 27Alpha-Hydroxy-8-Dehydrocholesterol in the mitochondria. MAR03040, encoded by Cyp27a1. PMID 11254748, 12581873.
- H2O + neuromedin B ⇌ neuromedin B(1-3) + neuromedin B(4-10) in the lysosome. Tripeptidyl-Peptidase I (EC 3.4.14.9), encoded by Tpp1. PMID 12038963.
- UDP-glucuronate + 3-carboxy-alpha-chromanol → UDP + alpha-CEHC-glucuronide in the endoplasmic reticulum. Glucuronosyltransferase (EC 2.4.1.17), encoded by Ugt1a1 or Ugt1a2 or Ugt1a5 or Ugt1a6a or Ugt1a6b or Ugt1a9 or Ugt2b1. PMID 10191290.
- UDP-glucuronate + gamma-carboxyethyl-hydroxychroman → UDP + gamma-CEHC-glucuronide in the endoplasmic reticulum. Glucuronosyltransferase (EC 2.4.1.17), encoded by Ugt1a1 or Ugt1a2 or Ugt1a5 or Ugt1a6a or Ugt1a6b or Ugt1a9 or Ugt2b1. PMID 10191290.
- H2O + 5-Ht-Moduline ⇌ L-Leucyl-L-Serine + L-Alanyl-L-Leucine in the cytosol. MAR03126 (EC 2.5.1.18), no gene assigned. PMID 10440096.
- H2O + N-acetyl-seryl-aspartyl-lysyl-proline ⇌ N-acetyl-seryl-aspartate + lysyl-proline in the extracellular. Peptidyl-Dipeptidase A (EC 3.4.15.1), encoded by Ace or Ace2. PMID 11244003.
- H+ + NADPH + O2 + Diazepam → formaldehyde + H2O + NADP+ + Nordazepam in the cytosol. Quinine 3-Monooxygenase (EC 1.14.13.67), no gene assigned. PMID 9586962.
- H+ + NADPH + O2 + Diazepam → H2O + NADP+ + formaldehyde + Nordazepam in the endoplasmic reticulum. Quinine 3-Monooxygenase (EC 1.14.13.67), encoded by Cyp3a13. PMID 9586962.
- chloride + H+ + H2O2 ⇌ H2O + hypochlorite in the extracellular. Peroxidase (EC 1.11.1.7), encoded by Lpo. PMID 10753880.
- H+ + nitrite + hypochlorite ⇌ H2O + nitryl-chloride in the extracellular. Peroxidase (EC 1.11.1.7), encoded by Lpo. PMID 9450756.
- H+ + H2O2 + chloride ⇌ H2O + hypochlorite in the lysosome. Peroxidase (EC 1.11.1.7), encoded by Mpo or Prdx6. PMID 10753880.
- H+ + hypochlorite + nitrite ⇌ H2O + nitryl-chloride in the lysosome. Peroxidase (EC 1.11.1.7), encoded by Mpo or Prdx6. PMID 9450756.
- H+ + H2O2 + chloride ⇌ H2O + hypochlorite in the nucleus. Peroxidase (EC 1.11.1.7), encoded by Mpo. PMID 10753880.
- H+ + hypochlorite + nitrite ⇌ H2O + nitryl-chloride in the nucleus. Peroxidase (EC 1.11.1.7), encoded by Mpo. PMID 9450756.
- H2O + gamma-CEHC-glucuronide ⇌ H+ + glucuronate + gamma-carboxyethyl-hydroxychroman in the extracellular. Beta-Glucuronidase (EC 3.2.1.31), encoded by Kl. PMID 10191290.
- H2O + alpha-CEHC-glucuronide ⇌ H+ + glucuronate + 3-carboxy-alpha-chromanol in the extracellular. Beta-Glucuronidase (EC 3.2.1.31), encoded by Kl. PMID 10191290, 10690708, 11087858, 11818531.
- H2O + gamma-CEHC-glucuronide ⇌ glucuronate + H+ + gamma-carboxyethyl-hydroxychroman in the lysosome. Beta-Glucuronidase (EC 3.2.1.31), encoded by Gusb. PMID 10191290.
- H2O + alpha-CEHC-glucuronide ⇌ glucuronate + H+ + 3-carboxy-alpha-chromanol in the lysosome. Beta-Glucuronidase (EC 3.2.1.31), encoded by Gusb. PMID 10191290, 10690708, 11087858, 11818531.
- UDP-glucuronate + 2-Hydroxyamino-3,8-Dimethylimidazo[4,5-F]Quinoxaline → H+ + UDP + 2-Hydroxyamino-Meiqx-N2-(Beta-1-Glucosiduronyl)-2-Hydroxyamino-3,8-Dimethylimidazo[4,5-F]Quinoxaline in the cytosol. Glucuronosyltransferase (EC 2.4.1.17), encoded by Ugt1a1. PMID 10537291.
- UDP-glucuronate + 2-Hydroxyamino-3,8-Dimethylimidazo[4,5-F]Quinoxaline → H+ + UDP + 2-Hydroxyamino-Meiqx-N2-(Beta-1-Glucosiduronyl)-2-Hydroxyamino-3,8-Dimethylimidazo[4,5-F]Quinoxaline in the endoplasmic reticulum. Glucuronosyltransferase (EC 2.4.1.17), encoded by Ugt1a1 or Ugt1a2 or Ugt1a5 or Ugt1a6a or Ugt1a6b or Ugt1a9 or Ugt2b1. PMID 10537291.
- 3 DHA + 5 H+ + 5 O2- → 3 10-peroxy-docosahexaenoate + 4 H2O in the cytosol. MAR03261, no gene assigned. PMID 10694406.
- 3-(methylthio)propionic acid ⇌ Methanethiol + Acrylate in the cytosol. MAR03914 (EC 1.14.13.30), no gene assigned. PMID 479166.
- PAPS + P-Cresol → PAP + P-Cresol Sulfate in the cytosol. P-Cresol Sulfate Formation from P-Cresol, encoded by Sult1a1. PMID 19667173, 22306194.
- H2O + NADP+ + Indole → 2 H+ + NADPH + Indoxyl in the cytosol. Indoxyl Formation from Indole, encoded by Cyp2e1. PMID 11808865, 12064372, 21343587.
- PAPS + Indoxyl → PAP + Indoxyl Sulfate in the cytosol. Indoxyl Sulfate Formation from Indoxyl, encoded by Sult1a1. PMID 11808865, 12064372, 21343587.
- SAM + Band Membrane Protein (Universal, Erythrocyte --> 2.1,3,4.1) ⇌ H+ + SAH + Band Membrane Protein (Methylated, Universal, Erythrocyte -> 2.1,3,4.1) in the cytosol. Band Membrane Protein-Methyltransferase, no gene assigned. PMID 21749716.
- H+ + OAA → CO2 + pyruvate in the cytosol. Oxaloacetate Decarboxylase, encoded by Fahd1. PMID 25575590.
- de-Fuc form of PA6 (wo peptide linkage) [cytosol] ⇌ de-Fuc form of PA6 (wo peptide linkage) [lysosome]. Transport of De-Fuc Form of Pa6, Lysosomal, no gene assigned.
- oxidized dithiothreitol + 3-hydroxy-2-methyl-3-phytyl-2,3-dihydronaphthoquinone → dithiothreitol + 2,3-epoxy-2,3-dihydro-2-methyl-3-phytyl-1,4-naphthoquinone in the cytosol. MAR10070, no gene assigned.
- H+ + OAA → CO2 + pyruvate in the mitochondria. MAR20110, encoded by Fahd1. PMID 25575590.
- acetyl-CoA + glyoxalate + H2O → CoA + malate in the mitochondria. MAR20111 (EC 2.3.3.9), encoded by Clybl. PMID 24334609.
- FADH2 + O2 → FAD + H2O2 in the peroxisome. MAR20014, encoded by Acox1 or Acox2 or Acox3 or Dao or Ddo or Nos2 or Paox or Pipox or Xdh. PMID 30378035.
- ubiquinone [mitochondria] + FMNH2 [cytosol] ⇌ FMN [cytosol] + ubiquinol [mitochondria]. MAR20167, encoded by Dhodh. PMID 34428349.
- [protein]-N6-(lipoyl)lysine [cytosol] → lipoamide [mitochondria]. MAR20168, encoded by Lipt1. PMID 29987032.